# Quorum sensing - Virgibacillus sp. MSP4-1
KEGG pathway vim02024
Organism: Virgibacillus sp. MSP4-1 (Prokaryotes > Bacteria > Bacilli > Virgibacillus)
The steps and any description are KEGG's general ones. This genome's genes are matched to them by orthology.
Class: Cellular Processes > Cellular community - prokaryotes

Quorum sensing (QS) is a regulatory system that allows bacteria to share information about cell density and adjust gene expression accordingly. All QS bacteria produce and release chemical signal molecules called autoinducers (AIs) that increase in concentration as a function of cell density. The most commonly studied AIs belong to one of the following three categories: acylated homoserine lactones, also referred to as AI-1, used by Gram-negative bacteria; peptide signals, used by Gram-positive bacteria; and AI-2, used by both Gram-negative and Gram-positive bacteria. QS can be divided into at least 4 steps: production of AIs by the bacterial cell; release of AIs, either actively or passively, into the surrounding environment; recognition of AIs by specific receptors; and leading to changes in gene regulation once they exceed a threshold concentration. The processes controlled by QS include virulence, competence, conjugation, antibiotic production, motility, sporulation, and biofilm formation.

[Interactions and regulation (reference wiring, genes placed by orthology)]
- GWK91_05715 [luxS] is linked to R-THMF (relation type not given).
- R-THMF is linked to GWK91_10940 [lsrR] (relation type not given).
- GWK91_10940 [lsrR] represses expression of GWK91_10935 [lsrA], lsrB, GWK91_10930 [lsrC], GWK91_10925 [lsrD], lsrF, lsrK and GWK91_10940 [lsrR].
- GWK91_11735 [spo0F] activates spo0A by phosphorylation.
- GWK91_08035 [spo0B] activates spo0A by phosphorylation.

[Genes]
- GWK91_05715: S-ribosylhomocysteine lyase [K07173; EC 4.4.1.21]
- hfq (GWK91_04915): RNA chaperone Hfq [K03666]
- trpE (GWK91_16015): anthranilate synthase component I [K01657; EC 4.1.3.27]
- GWK91_16020: aminodeoxychorismate/anthranilate synthase component II [K01658; EC 4.1.3.27]
- lsrB (GWK91_10920): autoinducer 2 ABC transporter substrate-binding protein LsrB [K10555]
- GWK91_10930: sugar ABC transporter permease [K10556]
- GWK91_10925: autoinducer 2 import system permease LsrD [K10557]
- GWK91_10935: sugar ABC transporter ATP-binding protein [K10558]
- lsrK (GWK91_10945): autoinducer-2 kinase [K11216; EC 2.7.1.189]
- GWK91_10940: sugar-binding transcriptional regulator [K11531]
- lsrF (GWK91_10915): 3-hydroxy-5-phosphonooxypentane-2,4-dione thiolase [K08321; EC 2.3.1.245]
- GWK91_05420: ABC transporter substrate-binding protein [K01999]
- GWK91_05440: branched-chain amino acid ABC transporter permease [K01997]
- GWK91_05435: branched-chain amino acid ABC transporter permease [K01998]
- GWK91_05430: ABC transporter ATP-binding protein [K01995]
- GWK91_05425: ABC transporter ATP-binding protein [K01996]
- GWK91_00445: long-chain fatty acid--CoA ligase [K01897; EC 6.2.1.3]
- GWK91_01080: fatty acid--CoA ligase family protein [K01897; EC 6.2.1.3]
- GWK91_03040: AMP-binding protein [K01897; EC 6.2.1.3]
- GWK91_05490: long-chain fatty acid--CoA ligase [K01897; EC 6.2.1.3]
- GWK91_06940: long-chain fatty acid--CoA ligase [K01897; EC 6.2.1.3]
- GWK91_08350: long-chain-fatty-acid--CoA ligase [K01897; EC 6.2.1.3]
- GWK91_10810: long-chain fatty acid--CoA ligase [K01897; EC 6.2.1.3]
- GWK91_10860: long-chain fatty acid--CoA ligase [K01897; EC 6.2.1.3]
- ribD (GWK91_14485): bifunctional diaminohydroxyphosphoribosylaminopyrimidine deaminase/5-amino-6-(5-phosphoribosylamino)uracil reductase RibD [K11752; EC 3.5.4.26, 1.1.1.193]
- GWK91_01375: peptide ABC transporter substrate-binding protein [K15580]
- GWK91_06780: peptide ABC transporter substrate-binding protein [K15580]
- GWK91_12190: peptide ABC transporter substrate-binding protein [K15580]
- GWK91_01380: ABC transporter permease [K15581]
- GWK91_01385: ABC transporter permease subunit [K15582]
- GWK91_01390: ABC transporter ATP-binding protein [K15583]
- GWK91_01395: ATP-binding cassette domain-containing protein [K10823]
- GWK91_11825: ABC transporter permease subunit [K02034]
- yidC (GWK91_13125): YidC family membrane integrase SpoIIIJ [K03217]
- GWK91_01105: competence protein [K02250]
- GWK91_11035: competence protein [K02250]
- GWK91_11440: hypothetical protein [K02250]
- GWK91_12720: competence protein [K02250]
- secDF (GWK91_07935): protein translocase subunit SecDF [K12257]
- secE (GWK91_13745): preprotein translocase subunit SecE [K03073]
- secG (GWK91_09795): preprotein translocase subunit SecG [K03075]
- secY (GWK91_13925): preprotein translocase subunit SecY [K03076]
- yajC (GWK91_07965): preprotein translocase subunit YajC [K03210]
- secA (GWK91_10085): preprotein translocase subunit SecA [K03070; EC 7.4.2.8]
- ftsY (GWK91_04340): signal recognition particle-docking protein FtsY [K03110]
- GWK91_04350: signal recognition particle protein [K03106; EC 3.6.5.4]
- GWK91_10220: response regulator transcription factor [K07692]
- GWK91_10980: response regulator transcription factor [K07692]
- GWK91_11735: response regulator [K02490]
- GWK91_08035: hypothetical protein [K06375; EC 2.7.-.-]
- spo0A (GWK91_06990): sporulation transcription factor Spo0A [K07699]

[Compounds on the reference map, across all species]
Oxygen; Orthophosphate; Sulfate; Succinate semialdehyde; 4-Aminobutanoate; L-Noradrenaline; L-Adrenaline; L-Fucose; N-Butyryl-L-homoserine lactone; N-(3-Oxooctanoyl)homoserine lactone; N-Heptanoylhomoserine lactone; N-(3-Hydroxy-7-cis-tetradecenoyl)homoserine lactone; 2-Heptyl-3-hydroxy-quinolone; AI-2; 3',5'-Cyclic diGMP; CAI-1; N-Acyl-L-homoserine lactone; cis-11-Methyl-2-dodecenoic acid; 2-Heptyl-4(1H)-quinolone; N-(4-Coumaroyl)-L-homoserine lactone; (4S)-4-Hydroxy-5-phosphooxypentane-2,3-dione; N-(3-Hydroxybutanoyl)-L-homoserine lactone; N-Hexanoyl-L-homoserine lactone; N-(3-Oxohexanoyl)-L-homoserine lactone; N-Octanoyl-L-homoserine lactone; N-3-Hydroxyoctanoyl-L-homoserine lactone; N-3-Oxo-dodecanoyl-L-homoserine lactone; cis-2-Dodecenoic acid; AIP-1; CSP; CSP; Blp; SHP2; SHP3; cCF10; iCF10; cAD1; iAD1; ComX pheromone; PhrA pentapeptide; PhrC pentapeptide; PhrE pentapeptide; PhrF pentapeptide; PhrG pentapeptide; PhrH pentapeptide; PhrK pentapeptide; NprX peptide; PapR peptide; AIP-2; AIP-3; AIP-4; AgrD peptide; AgrD1 peptide; GBAP; R-THMF

[Related pathways]
- Flagellar assembly
